One subsystem of GCA_000018045.1 (dienerlab/2026_strain_course), a genome-scale metabolic model of an organism or community that the file does not name: 5 reactions and 2 genes.

- S-Adenosyl-L-methionine + Demethylphylloquinone -> H+ + S-Adenosyl-homocysteine + Vitamin K1 in the cytosol. rxn04674 (EC 2.1.1.163), encoded by CP000822_1_144.
- 1-4-Dihydroxy-2-naphthoate + Farnesylfarnesylgeraniol -> PPi + CO2 + 2-Demethylmenaquinol 8 in the cytosol. 1,4-dihydroxy-2-naphthoate octaprenyltransferase (EC 2.5.1.74), encoded by CP000822_1_2548.
- S-Adenosyl-L-methionine + 2-Demethylmenaquinol 8 -> H+ + S-Adenosyl-homocysteine + Menaquinol 8 in the cytosol. S-adenosylmethione:2-demthylmenaquinole methyltransferase (menaquinone 8) (EC 2.1.1.163), encoded by CP000822_1_144.
- 1-4-Dihydroxy-2-naphthoate + all-trans-Hexaprenyl diphosphate -> PPi + CO2 + 2-[(2E,6E,10E,14E,18E)-3,7,11,15,19,23-hexamethyltetracosa-2,6,10,14,18,22-hexaen-1-yl]naphthalene-1,4-diol in the cytosol. 1-4-dihydroxy-2-naphthoate-hexaprenyltransferase (EC 2.5.1.74), encoded by CP000822_1_2548.
- S-Adenosyl-L-methionine + 2-[(2E,6E,10E,14E,18E)-3,7,11,15,19,23-hexamethyltetracosa-2,6,10,14,18,22-hexaen-1-yl]naphthalene-1,4-diol -> H+ + S-Adenosyl-homocysteine + Menaquinol6 in the cytosol. RXN-9220 (EC 2.1.1.163), encoded by CP000822_1_144.

Genes: CP000822_1_144, CP000822_1_2548

Subsystem: menaquinol-11 biosynthesis